Alternate Carbon and Nitrogen source, Hydroxy proline metabolism in an organism or community that the file does not name
Subsystem of 15070 (SBRG/Pseudomonas_putida_GEMs), a genome-scale metabolic model of an organism or community that the file does not name. It holds 3 reactions and 3 genes.
The model file names no subsystems; reactions are grouped by the subsystem or pathway that their identifiers have in BiGG, VMH, KEGG or MetaCyc, so a group may be only a fragment of its pathway.

1. 4 hydroxyproline epimerase (4HPROE), EC 5.1.1.8
   Trans 4 Hydroxy L proline ⇌ Cis 4 Hydroxy D proline  (cytosol)
   Genes: PP_1258

2. cis 4 hydroxy D proline oxidase (4HDPROO)
   Cis 4 Hydroxy D proline + 2 Ferricytochrome c → 1 pyrroline 4 hydroxy 2 carboxylate + 2 Ferrocytochrome c + H+  (cytosol)
   Genes: PP_1255

3. 1 Pyrroline 4 hydroxy 2 carboxylate aminohydrolase decyclizing (1PY4h3cAH), EC 3.5.4.22
   1 pyrroline 4 hydroxy 2 carboxylate + H2O + H+ → 2 5 Dioxopentanoate + Ammonium  (cytosol)
   Genes: PP_1257